# Glutathione metabolism - Streptococcus equi subsp. zooepidemicus ATCC 35246
KEGG pathway sezo00480
Organism: Streptococcus equi subsp. zooepidemicus ATCC 35246 (Prokaryotes > Bacteria > Bacilli > Streptococcus)
The steps and any description are KEGG's general ones. This genome's genes are matched to them by orthology.
Class: Metabolism > Metabolism of other amino acids

Reactions:
NADPH + Glutathione disulfide => NADP+ + Glutathione. 2 Glutathione + NADP+ <=> Glutathione disulfide + NADPH + H+ (R00115, EC 1.8.1.7). Catalysed by glutathione reductase (NADPH): gsr (SeseC_01153).
Glutathione => Glutathione disulfide. Hydrogen peroxide + 2 Glutathione <=> Glutathione disulfide + 2 H2O (R00274, EC 1.11.1.9). Catalysed by glutathione peroxidase: gpo (SeseC_00965).
Cys-Gly => Glycine + L-Cysteine. Cys-Gly + H2O <=> L-Cysteine + Glycine (R00899, EC 3.4.11.2). Catalysed by aminopeptidase N: pepN (SeseC_01210).
R-S-Cysteinylglycine => S-Substituted L-cysteine + Glycine. R-S-Cysteinylglycine + H2O <=> S-Substituted L-cysteine + Glycine (R04951, EC 3.4.11.2). Catalysed by aminopeptidase N: pepN.
